S23_minglc_871_04-11-2021 (andreas-wagner-uzh/community-assembly-2022): Reactions with no subsystem (part 3 of 3)
Organism: an organism or community that the file does not name
739 reactions.

- NADPH + H+ + mthgxl → NADP + acetol in the cytosol. ijo1366_ECOLI_890_ALR2, no gene assigned.
- GSH + mthgxl → lgt-S in the cytosol. ijo1366_ECOLI_859_LGTHL, no gene assigned.
- H2O + NAD + D-Erythrose4-phosphate ⇌ NADH + 2 H+ + 4per in the cytosol. ijo1366_ECOLI_726_E4PD, no gene assigned.
- NAD + 4per ⇌ NADH + H+ + ohpb in the cytosol. ijo1366_ECOLI_258_PERD, no gene assigned.
- H2O + Phosphoenolpyruvate + D-Erythrose4-phosphate → Phosphate + 2dda7p in the cytosol. ijo1366_ECOLI_727_DDPA, no gene assigned.
- 2dda7p → Phosphate + 3dhq in the cytosol. ijo1366_ECOLI_126_DHQS, no gene assigned.
- 3dhq → H2O + 3dhsk in the cytosol. ijo1366_ECOLI_183_DHQTi, no gene assigned.
- NADPH + H+ + 3dhsk ⇌ NADP + skm in the cytosol. ijo1366_ECOLI_184_SHK3Dr, no gene assigned.
- ATP + skm → ADP + H+ + skm5p in the cytosol. ijo1366_ECOLI_561_SHKK, no gene assigned.
- Phosphoenolpyruvate + skm5p ⇌ Phosphate + 3psme in the cytosol. ijo1366_ECOLI_1118_PSCVT, no gene assigned.
- 3psme → Phosphate + chor in the cytosol. ijo1366_ECOLI_244_CHORS, no gene assigned.
- chor → pphn in the cytosol. ijo1366_ECOLI_619_CHORM, no gene assigned.
- NAD + pphn → NADH + CO2 + p-hydroxyphenylpyruvate in the cytosol. ijo1366_ECOLI_1102_PPND, no gene assigned.
- NAD + quin ⇌ NADH + 2 H+ + 3dhq in the cytosol. Quinate dehydrogenase, no gene assigned.
- NADH + H+ + lald-L ⇌ NAD + 12ppd-S in the cytosol. ijo1366_ECOLI_878_LCARS, no gene assigned.
- H2O + NAD + lald-L → NADH + 2 H+ + lac-L in the cytosol. ijo1366_ECOLI_951_LCADi, no gene assigned.
- dhor-S + mql7 → orot + Menaquinol in the cytosol. ijo1366_ECOLI_695_DHORD5, no gene assigned.
- ATP + L-Aspartate + citr-L → PPi + AMP + H+ + argsuc in the cytosol. ijo1366_ECOLI_432_ARGSS, no gene assigned.
- ATP + L-Aspartate + NH3 → PPi + AMP + H+ + L-Asparagine in the cytosol. ijo1366_ECOLI_434_ASNS2, no gene assigned.
- H2O + NADP + L-Aspartate ⇌ NADPH + NH3 + Oxaloacetate + H+ in the cytosol. L-aspartate:NADP+ oxidoreductase (deaminating), no gene assigned.
- NAD + L-Malate ⇌ NADH + Oxaloacetate + H+ in the cytosol. ijo1366_ECOLI_1079_MDH, no gene assigned.
- H2O + Oxaloacetate + Propionyl-CoA → CoA + H+ + 2-Methylcitrate in the cytosol. ijo1366_ECOLI_980_MCITS, no gene assigned.
- H2O + Glycocyamine ⇌ Glycine + urea in the cytosol. Guanidinoacetate amidohydrolase, no gene assigned.
- D-Threonine ⇌ Glycine + Acetaldehyde in the cytosol. D-threonine acetaldehyde-lyase (glycine-forming), no gene assigned.
- H2O + NAD + Acetaldehyde → NADH + Acetate + 2 H+ in the cytosol. ijo1366_ECOLI_290_ALDD2x, no gene assigned.
- H2O + Biuret ⇌ CO2 + NH3 + urea in the cytosol. Biuret amidohydrolase, no gene assigned.
- 5-10-Methylenetetrahydrofolate + dump → dtmp + dhf in the cytosol. ijo1366_ECOLI_721_TMDS, no gene assigned.
- ATP + dtmp ⇌ ADP + dTDP in the cytosol. ijo1366_ECOLI_476_DTMPK, no gene assigned.
- ATP + dTDP ⇌ ADP + TTP in the cytosol. ijo1366_ECOLI_475_NDPK4, no gene assigned.
- H2O + dtmp → Phosphate + thymd in the cytosol. ijo1366_ECOLI_717_NTD5, no gene assigned.
- NADP + 5-10-Methylenetetrahydrofolate ⇌ NADPH + methf in the cytosol. ijo1366_ECOLI_1096_MTHFD, no gene assigned.
- H2O + NADP + L-Tryptophan ⇌ NADPH + NH3 + H+ + Indolepyruvate in the cytosol. L-Tryptophan:NADP+ oxidoreductase (deaminating), no gene assigned.
- 3 H2O + 2 ATP + NAD + 2-Octaprenyl-6-methoxyphenol → 2-Octaprenyl-6-methoxy-1,4-benzoquinol + NADH + 2 ADP + 2 Phosphate + 3 H+ in the cytosol. ijo1366_ECOLI_168_OMPHHX3, no gene assigned.
- ipdp ⇌ dmpp in the cytosol. ijo1366_ECOLI_1061_IPDDI, no gene assigned.
- ATP + NADPH + H+ + dxyl5p + dhgly + IscS with bound sulfur → 2 H2O + NADP + CO2 + PPi + AMP + 4mpetz + IscS sulfur acceptor protein in the cytosol. Thiazole phosphate synthesis, no gene assigned.
- ADP + ribose-5-phosphate ⇌ Phosphate + adprib in the cytosol. ADP:D-ribose-5-phosphate adenylyltransferase, no gene assigned.
- uacgam + uagmda → udp + H+ + uaagmda in the cytosol. ijo1366_ECOLI_1156_UAGPT3, no gene assigned.
- uacgam ⇌ uacmam in the cytosol. ijo1366_ECOLI_1158_UAG2E, no gene assigned.
- L-Serine + indole → H2O + L-Tryptophan in the cytosol. ijo1366_ECOLI_1059_TRPS2, no gene assigned.
- 2 S-Adenosyl-L-methionine + UroporphyrinogenIII → 2 S-Adenosyl-homocysteine + H+ + dscl in the cytosol. ijo1366_ECOLI_11_UPP3MT, no gene assigned.
- NAD + dscl → NADH + H+ + scl in the cytosol. ijo1366_ECOLI_710_SHCHD2, no gene assigned.
- S-Adenosyl-L-methionine + Homocysteine → S-Adenosyl-homocysteine + L-Methionine + H+ in the cytosol. ijo1366_ECOLI_397_HCYSMT, no gene assigned.
- S-Adenosyl-L-methionine + Malonyl-CoA → S-Adenosyl-homocysteine + Malonyl-CoA methyl ester in the cytosol. Malonyl-CoA methyltransferase, no gene assigned.
- L-Alanine ⇌ D-Alanine in the cytosol. ijo1366_ECOLI_385_ALAR, no gene assigned.
- H2O + FAD + D-Alanine → Pyruvate + NH3 + fadh2 in the cytosol. ijo1366_ECOLI_379_DAAD, no gene assigned.
- ATP + 2 D-Alanine ⇌ ADP + Phosphate + H+ + alaala in the cytosol. ijo1366_ECOLI_5_ALAALAr, no gene assigned.
- NADH + IscS with bound sulfur + MoaD Protein with bound AMP → NAD + AMP + IscS sulfur acceptor protein + MoaD Protein with thiocarboxylate in the cytosol. MoaD sulfuration (nadh, assumed), no gene assigned.
- Cyclic pyranopterin monophosphate; C18239 + cu2 + 2 MoaD Protein with thiocarboxylate → 5 H+ + 2 MoaD Protein with carboxylate + Molybdopterin; C05924 in the cytosol. Molybdopterin synthase, no gene assigned.
- ATP + H+ + MoaD Protein with carboxylate → PPi + MoaD Protein with bound AMP in the cytosol. Molybdopterin synthase sulfurylase, no gene assigned.
- ATP + H+ + Molybdopterin; C05924 → PPi + Adenylated molybdopterin in the cytosol. Molybdopterin adenylyltransferase, no gene assigned.
- Molybdenum cofactor; C18237 + Adenylated molybdopterin → AMP + Bis-molybdenum cofactor + cu2 in the cytosol. Bis-molybdenum cofactor synthase, no gene assigned.
- GTP + H+ + Bis-molybdenum cofactor → PPi + Bis-molybdopterin mono-guanine dinucleotide in the cytosol. Bis-molybdopterin guanine dinucleotide synthase (single GDP), no gene assigned.
- GTP + H+ + Bis-molybdopterin mono-guanine dinucleotide → PPi + Bis-molybdopterin guanine dinucleotide in the cytosol. Bis-molybdopterin guanine dinucleotide synthase, no gene assigned.
- 2 H+ + Molybdate + Adenylated molybdopterin → H2O + AMP + cu2 + Molybdenum cofactor; C18237 in the cytosol. Molybdenum cofactor synthase, no gene assigned.
- 2 H+ + fadh2 + IscU with two bound [2Fe-2S] clusters → FAD + IscU with bound [4Fe-4S] cluster in the cytosol. ISC [4Fe-4S] Reduction, no gene assigned.
- 4 H+ + IscU with bound [4Fe-4S] cluster → [4Fe-4S] iron-sulfur cluster + IscU scaffold protein in the cytosol. ISC [4Fe-4S] Transfer, no gene assigned.
- 2 [4Fe-4S] iron-sulfur cluster + H2O2 + 2 H+ → 2 [3Fe-4S] damaged iron-sulfur cluster + 2 H2O + 2 fe3 in the cytosol. Iron-sulfur cluster damage (peroxide, spontaneous), no gene assigned.
- fadh2 + 2 fe3 → FAD + 2 Fe2+ + 2 H+ in the cytosol. ijo1366_ECOLI_745_FE3Ri, no gene assigned.
- Citrate ⇌ H2O + acon-C in the cytosol. ijo1366_ECOLI_625_ACONTa, no gene assigned.
- 2amsa ⇌ CO2 + aacald in the cytosol. rxn04645, no gene assigned.
- H2O + N-Acetyl-D-glucosamine(anhydrous)N-Acetylmuramyl-tripeptide → N-Acetyl-D-glucosamine + 1,6-anhydrous-N-Acetylmuramyl-tripeptide in the cytosol. ijo1366_ECOLI_405_AGM3PH, no gene assigned.
- H2O + O2 + N-Acetyl-D-glucosamine ⇌ H2O2 + N-Acetyl-D-glucosaminate in the cytosol. N-Acyl-D-hexosamine:oxygen 1-oxidoreductase, no gene assigned.
- H2O + 1,6-anhydrous-N-Acetylmuramyl-tripeptide → L-alanine-D-glutamate-meso-2,6-diaminoheptanedioate + anhm in the cytosol. ijo1366_ECOLI_411_AM3PA, no gene assigned.
- Tetradecenoyl-CoA (n-C14:1CoA) ⇌ (2E)-Tetradecenoyl-CoA in the cytosol. 3-cis-2-trans-enoyl-CoA isomerase, no gene assigned.
- H2O + gp4g → 2 gdp + 2 H+ in the cytosol. ijo1366_ECOLI_852_GP4GH, no gene assigned.
- ATP + pydam → ADP + H+ + pyam5p in the cytosol. ijo1366_ECOLI_549_PYDAMK, no gene assigned.
- 2 H2O + 2 H+ + N2-Succinyl-L-arginine → CO2 + 2 NH3 + N2-Succinyl-L-ornithine in the cytosol. ijo1366_ECOLI_29_SADH, no gene assigned.
- CoA + 3ohcoa → Acetyl-CoA + btcoa in the cytosol. ECOLI_230_KAT2, no gene assigned.
- Isobutyryl-CoA ⇌ btcoa in the cytosol. 2-Methylpropanoyl-CoA CoA-carbonylmutase, no gene assigned.
- NADH + FAD + H+ → NAD + fadh2 in the cytosol. ijo1366_ECOLI_737_FADRx, no gene assigned.
- ADPglucose → ADP + H+ + glycogen in the cytosol. ijo1366_ECOLI_351_GLCS1, no gene assigned.
- 2 Generic ferrioxamine-Fe-III + Reduced FMN → 2 Fe2+ + fmn + 2 H+ + 2 feoxam-un in the cytosol. Ferroxamine reductase, no gene assigned.
- Glucose-1-phosphate + Riboflavin ⇌ D-Glucose + fmn in the cytosol. D-Glucose-1-phosphate:riboflavin 5'-phosphotransferase, no gene assigned.
- ATP + fmn + H+ → PPi + FAD in the cytosol. ijo1366_ECOLI_486_FMNAT, no gene assigned.
- ATP + CoA + Arachidonate ⇌ PPi + AMP + Arachidonyl-CoA in the cytosol. Arachidonate:CoA ligase (AMP-forming), no gene assigned.
- ATP + 3dhguln → 3-keto-L-gulonate-6-phosphate + ADP + H+ in the cytosol. ijo1366_ECOLI_181_3KGK, no gene assigned.
- H2O + GTP → PPi + H+ + GMP in the cytosol. ijo1366_ECOLI_864_NTPP2, no gene assigned.
- NADPH + 2 H+ + GMP → NADP + imp + NH3 in the cytosol. ijo1366_ECOLI_850_GMPR, no gene assigned.
- H2O + imp → Phosphate + ins in the cytosol. ijo1366_ECOLI_944_NTD11, no gene assigned.
- ATP + ins → ADP + H+ + imp in the cytosol. ijo1366_ECOLI_535_INSK, no gene assigned.
- H2O + NAD + imp → NADH + H+ + xmp in the cytosol. ijo1366_ECOLI_945_IMPD, no gene assigned.
- ATP + GMP ⇌ ADP + gdp in the cytosol. ijo1366_ECOLI_513_GK1, no gene assigned.
- H2O + Phosphatidylglycerophosphate (ditetradec-7-enoyl, n-C14:1) → Phosphate + Phosphatidylglycerol (ditetradec-7-enoyl, n-C14:1) in the cytosol. ijo1366_ECOLI_997_PGPP141, no gene assigned.
- H2O + FAD + Deoxycholate ⇌ Cholate + fadh2 in the cytosol. deoxycholate:FAD oxidoreductase (7alpha-dehydroxylating), no gene assigned.
- ATP + CO2 + NH3 ⇌ ADP + 2 H+ + cbp in the cytosol. ijo1366_ECOLI_454_CBMKr, no gene assigned.
- ATP + 4ahmmp → ADP + H+ + 4ampm in the cytosol. ijo1366_ECOLI_250_HMPK1, no gene assigned.
- 2 NADPH + 2 O2 + L-Phenylalanine + 2 H+ → 3 H2O + 2 NADP + CO2 + (Z)-Phenylacetaldehyde oxime in the cytosol. L-phenylalanine,NADPH:oxygen oxidoreductase (N-hydroxylating,decarboxylating), no gene assigned.
- NADPH + O2 + H+ + 5-Cholestene ⇌ H2O + NADP + 5,6beta-Epoxy-5beta-cholestane in the cytosol. rxn03277, no gene assigned.
- H2O + CO2 ⇌ H+ + hco3 in the cytosol. ijo1366_ECOLI_632_HCO3E, no gene assigned.
- 4-Carboxy-4-hydroxy-2-oxoadipate ⇌ H2O + 4-Carboxy-2-oxo-3-hexenedioate in the cytosol. 4-Carboxy-4-hydroxy-2-oxoadipate hydro-lyase, no gene assigned.
- H+ + mmcoa-S → CO2 + Propionyl-CoA in the cytosol. ijo1366_ECOLI_885_MMCD, no gene assigned.
- NADH + O2 + H+ + 3beta-Hydroxy-4beta-methyl-5alpha-cholest-7-ene-4alpha-carbaldehyde ⇌ H2O + NAD + 3beta-Hydroxy-4beta-methyl-5alpha-cholest-7-ene-4alpha-carboxylate in the cytosol. 3beta-hydroxy-4beta-methyl-5alpha-cholest-7-ene-4alpha-, no gene assigned.
- NAD + 3beta-Hydroxy-4beta-methyl-5alpha-cholest-7-ene-4alpha-carboxylate ⇌ NADH + CO2 + H+ + 4alpha-Methyl-5alpha-cholest-7-en-3-one in the cytosol. 3beta-hydroxy-4beta-methyl-5alpha-cholest-7-ene-4alpha-, no gene assigned.
- NADPH + O2 + H+ + 3beta-Hydroxy-4beta-methyl-5alpha-cholest-7-ene-4alpha-carbaldehyde ⇌ H2O + NADP + 3beta-Hydroxy-4beta-methyl-5alpha-cholest-7-ene-4alpha-carboxylate in the cytosol. 4,4-dimethyl-5a-cholest-7-en-3b-ol,hydrogen-donor:oxygen, no gene assigned.
- H2O + 2-hydroxy-6-ketononatrienedioate → H+ + fum + op4en in the cytosol. ijo1366_ECOLI_940_HKNTDH, no gene assigned.
- H2O + op4en → 4h2opntn in the cytosol. ijo1366_ECOLI_984_OP4ENH, no gene assigned.
- ATP + Heptosyl-heptosyl-kdo2-lipidA → ADP + H+ + Phospho-heptosyl-heptosyl-kdo2-lipidA in the cytosol. ijo1366_ECOLI_530_HEPK1, no gene assigned.
- adphep-LD + Phospho-heptosyl-heptosyl-kdo2-lipidA → ADP + H+ + Heptosyl-phospho-heptosyl-heptosyl-kdo2-lipidA in the cytosol. ijo1366_ECOLI_356_HEPT3, no gene assigned.
- NAD + 3hocoa → NADH + H+ + 3oocoa in the cytosol. ECOLI_207_HACD3i, no gene assigned.
- glu1sa ⇌ 5aop in the cytosol. ijo1366_ECOLI_826_G1SAT, no gene assigned.
- 2 5aop → 2 H2O + H+ + ppbng in the cytosol. ijo1366_ECOLI_3_PPBNGS, no gene assigned.
- Ring 1,2-epoxyphenylacetyl-CoA ⇌ 2-oxepin-2(3H)-ylideneacetyl-CoA in the cytosol. Ring 1,2-epoxyphenylacetyl-CoA isomerase (oxepin-CoA forming), no gene assigned.
- ATP + adn → ADP + AMP + H+ in the cytosol. ijo1366_ECOLI_341_ADNK1, no gene assigned.
- H2O + tre6p → D-Glucose + D-glucose-6-phosphate in the cytosol. ijo1366_ECOLI_1026_TRE6PH, no gene assigned.
- NAD + 3hadpcoa ⇌ NADH + H+ + oxadpcoa in the cytosol. 3-hydroxyadipyl-CoA dehydrogenase (NAD+), no gene assigned.
- H2O + NADP → NAD + Phosphate in the cytosol. ijo1366_ECOLI_972_NADPPPS, no gene assigned.
- (S)-3-Hydroxyoctadecanoyl-CoA + NAD → 3oodcoa + NADH + H+ in the cytosol. ECOLI_211_HACD8i, no gene assigned.
- dtdp4d6dg → dtdp4d6dm in the cytosol. ijo1366_ECOLI_712_TDPDRE, no gene assigned.
- ATP + gal ⇌ ADP + H+ + gal1p in the cytosol. ijo1366_ECOLI_492_GALKr, no gene assigned.
- 3-hydroxycinnamic acid + NADH + O2 + H+ → H2O + NAD + 2,3-dihydroxicinnamic acid in the cytosol. ijo1366_ECOLI_189_3HCINNMH, no gene assigned.
- H2O + 2-Aminobut-2-enoate ⇌ NH3 + 2-Oxobutyrate in the cytosol. 2-Aminobut-2-enoate aminohydrolase (spontaneous), no gene assigned.
- H2O + occoa → CoA + H+ + octa in the cytosol. ijo1366_ECOLI_982_FACOAE80, no gene assigned.
- ATP + gsn → ADP + H+ + GMP in the cytosol. ijo1366_ECOLI_514_GSNK, no gene assigned.
- 23dhmb → H2O + 3mob in the cytosol. ijo1366_ECOLI_69_DHAD1, no gene assigned.
- NADPH + O2 + H+ + 2-Hydroxycyclohexan-1-one ⇌ H2O + NADP + 6-Hydroxyhexan-6-olide in the cytosol. 2-hydroxycyclohexan-1-one,NADPH:oxygen 2-oxidoreductase, no gene assigned.
- ATP + acglu → ADP + acg5p in the cytosol. ijo1366_ECOLI_316_ACGK, no gene assigned.
- H+ + orot5p → CO2 + ump in the cytosol. ijo1366_ECOLI_923_OMPDC, no gene assigned.
- H2O + Phosphocreatine ⇌ Phosphate + Creatine in the cytosol. N-Phosphocreatine hydrolase, no gene assigned.
- O2 + Pyrogallol ⇌ 4-Oxalocrotonate in the cytosol. 1,2,3-Trihydroxybenzene:oxygen 1,2-oxidoreductase (decyclizing), no gene assigned.
- trdrd + metsox-S-L → H2O + L-Methionine + trdox in the cytosol. ijo1366_ECOLI_1094_METSOXR1, no gene assigned.
- L-alanine-D-glutamate ⇌ L-alanine-L-glutamate in the cytosol. ijo1366_ECOLI_1068_ALAGLUE, no gene assigned.
- H2O + L-alanine-L-glutamate → L-Glutamate + L-Alanine in the cytosol. ijo1366_ECOLI_1073_LALGP, no gene assigned.
- NADPH + H+ + Pregnan-21-al ⇌ NADP + Pregnan-21-ol in the cytosol. rxn02180, no gene assigned.
- NADH + H+ + 2 no → H2O + NAD + n2o in the cytosol. ijo1366_ECOLI_891_NHFRBO, no gene assigned.
- 3hddcoa ⇌ H2O + dd2coa in the cytosol. ijo1366_ECOLI_196_ECOAH5, no gene assigned.
- L-Threonine ⇌ D-Threonine in the cytosol. L-Threonine racemase, no gene assigned.
- NAD + chol → NADH + H+ + betald in the cytosol. ijo1366_R08557, no gene assigned.
- NAD + 23ddhb ⇌ NADH + H+ + 23dhb in the cytosol. ijo1366_ECOLI_65_DHBD, no gene assigned.
- ATP + H+ + 23dhb → PPi + 23dhba in the cytosol. ijo1366_ECOLI_66_DHBS, no gene assigned.
- H2O + (2R)-2-azaniumyl-4-{[(2R)-2-azaniumyl-2-carboxylatoethyl]sulfanyl}butanoate → Pyruvate + Homocysteine + NH3 in the cytosol. ijo1366_ECOLI_657_CYSTL, no gene assigned.
- Homocysteine + 5mthf → L-Methionine + H+ + Tetrahydrofolate in the cytosol. ijo1366_ECOLI_274_METS, no gene assigned.
- ATP + udp ⇌ ADP + UTP in the cytosol. ijo1366_ECOLI_570_NDPK2, no gene assigned.
- UTP + H+ + Glucose-1-phosphate → PPi + udpg in the cytosol. ijo1366_ECOLI_774_GALUi, no gene assigned.
- udpg + Galactosyl-glucosyl-inner core oligosaccharide lipid A → udp + H+ + Glucosyl-galactosyl-glucosyl-inner core oligosaccharide lipid A in the cytosol. ijo1366_ECOLI_788_GLCTR2, no gene assigned.
- udpg + Glucosyl-galactosyl-glucosyl-inner core oligosaccharide lipid A → udp + H+ + Glucosyl-glucosyl-galactosyl-glucosyl-inner core oligosaccharide lipid A in the cytosol. ijo1366_ECOLI_810_GLCTR3, no gene assigned.
- xu5p-L → L-ribulose-5-phosphate in the cytosol. ijo1366_ECOLI_1164_X5PL3E, no gene assigned.
- Citrate ⇌ icit in the cytosol. citrate hydro-lyase, no gene assigned.
- NAD + 3c2hmp → NADH + H+ + 3c4mop in the cytosol. ijo1366_ECOLI_178_IPMD, no gene assigned.
- H+ + 3c4mop → CO2 + 4mop in the cytosol. ijo1366_ECOLI_180_OMCDC, no gene assigned.
- ATP + H+ + Nicotinamide ribonucleotide → NAD + PPi in the cytosol. ijo1366_ECOLI_520_NMNAT, no gene assigned.
- O2 + isetac + Reduced FMN → H2O + fmn + H+ + Sulfite + gcald in the cytosol. ijo1366_ECOLI_763_FDMO, no gene assigned.
- 3 NADPH + 5 H+ + Sulfite → 3 H2O + 3 NADP + H2S in the cytosol. ijo1366_ECOLI_41_SULRi, no gene assigned.
- H2S + O-Acetyl-L-serine → Acetate + H+ + L-Cysteine in the cytosol. ijo1366_ECOLI_337_CYSS, no gene assigned.
- L-Cysteine + O-Succinyl-L-homoserine → Succinate + Cystathionine in the cytosol. O-Succinyl-L-homoserine succinate-lyase (adding cysteine), no gene assigned.
- 2 O2 + H2S → Sulfate + 2 H+ in the cytosol. ijo1366_ECOLI_1044_H2SO, no gene assigned.
- H2O + NAD + gcald → NADH + 2 H+ + glyclt in the cytosol. ijo1366_ECOLI_798_GCALDD, no gene assigned.
- glcr → H2O + 5dh4dglc in the cytosol. ijo1366_ECOLI_815_GLCRD, no gene assigned.
- H2O + Maltoheptaose → D-Glucose + Maltohexaose in the cytosol. ijo1366_ECOLI_954_MLTG5, no gene assigned.
- H2O + Maltohexaose → D-Glucose + Maltopentaose in the cytosol. ijo1366_ECOLI_955_MLTG4, no gene assigned.
- Maltose + Maltopentaose → D-Glucose + Maltohexaose in the cytosol. ijo1366_ECOLI_1083_AMALT3, no gene assigned.
- 26dap-LL ⇌ 26dap-M in the cytosol. ijo1366_ECOLI_78_DAPE, no gene assigned.
- H+ + 26dap-M → CO2 + L-Lysine in the cytosol. ijo1366_ECOLI_80_DAPDC, no gene assigned.
- NAD + (S)-3-(Imidazol-5-yl)lactate ⇌ NADH + H+ + Imidazole pyruvate in the cytosol. (S)-3-(Imidazol-5-yl)lactate:NAD+ oxidoreductase, no gene assigned.
- (R)-3-Hydroxyoctadecanoyl-[acyl-carrier protein] → H2O + Trans-octadec-2-enoyl-[acyl-carrier protein] in the cytosol. ijo1366_ECOLI_209_3HAD180, no gene assigned.
- NADH + H+ + Trans-octadec-2-enoyl-[acyl-carrier protein] → NAD + Octadecanoyl-ACP (n-C18:0ACP) in the cytosol. ijo1366_ECOLI_904_EAR180x, no gene assigned.
- 2-Dehydro-L-gulonate + NADPH + H+ → NADP + glcn in the cytosol. 2-Dehydro-L-gulonate reductase to gluconate (NADPH), no gene assigned.
- ATP + NAD → NADP + ADP + H+ in the cytosol. ijo1366_ECOLI_541_NADK, no gene assigned.
- ATP + 5mtr → ADP + H+ + methylthioribose-1-phosphate in the cytosol. ECOLI_275_MTRK, no gene assigned.
- NADP + Phenylcarbinol ⇌ NADPH + H+ + Benzaldehyde in the cytosol. Aromatic alcohol:NAD+ oxidoreductase, no gene assigned.
- O2 + Phenylcarbinol ⇌ H2O2 + Benzaldehyde in the cytosol. Aryl-alcohol:oxygen oxidoreductase, no gene assigned.
- 1,2-Diacyl-sn-glycerol (dihexadec-9-enoyl, n-C16:1) + ATP → ADP + H+ + 1,2-dihexadec-9-enoyl-sn-glycerol 3-phosphate in the cytosol. ijo1366_ECOLI_51_DAGK161, no gene assigned.
- H2O + O2 + gam ⇌ H2O2 + Glucosaminate in the cytosol. rxn01440, no gene assigned.
- 2-Acyl-sn-glycero-3-phosphoglycerol (n-C18:0) + H2O → H+ + ocdca + Glycerophosphoglycerol in the cytosol. ijo1366_ECOLI_118_LPLIPAL2G180, no gene assigned.
- 2-Acyl-sn-glycero-3-phosphoethanolamine (n-C18:0) + ATP + ocdca → PPi + AMP + Phosphatidylethanolamine (dioctadecanoyl, n-C18:0) in the cytosol. ijo1366_ECOLI_96_2AGPEAT180, no gene assigned.
- H+ + (R)-4'-Phosphopantothenoyl-L-cysteine → CO2 + pan4p in the cytosol. ijo1366_ECOLI_260_PPCDC, no gene assigned.
- ATP + H+ + pan4p → PPi + dpcoa in the cytosol. ijo1366_ECOLI_521_PTPATi, no gene assigned.
- ATP + dpcoa → ADP + CoA + H+ in the cytosol. ijo1366_ECOLI_474_DPCOAK, no gene assigned.
- udp + Glutaredoxin (reduced) → H2O + dudp + Glutaredoxin (oxidized) in the cytosol. ijo1366_ECOLI_856_RNDR4b, no gene assigned.
- ATP + dump ⇌ ADP + dudp in the cytosol. ECOLI_478_URIDK2r, no gene assigned.
- 2-Acyl-sn-glycero-3-phosphoethanolamine (n-C12:0) + H2O → H+ + g3pe + ddca in the cytosol. ijo1366_ECOLI_82_LPLIPAL2E120, no gene assigned.
- H2O + agm → urea + Putrescine in the cytosol. ijo1366_ECOLI_359_AGMT, no gene assigned.
- ATP + hom-L → ADP + H+ + phom in the cytosol. ijo1366_ECOLI_532_HSK, no gene assigned.
- 2 H+ + 3sala → L-Alanine + so2 in the cytosol. ijo1366_ECOLI_245_CYSSADS, no gene assigned.
- NAD + Leukotriene B4 ⇌ NADH + H+ + 12-Keto-LTB4 in the cytosol. rxn02724, no gene assigned.
- udp + trdrd → H2O + trdox + dudp in the cytosol. ijo1366_ECOLI_1155_RNDR4, no gene assigned.
- Citrate → Acetate + Oxaloacetate in the cytosol. ijo1366_ECOLI_624_CITL, no gene assigned.
- ATP + acmana → ADP + H+ + acmanap in the cytosol. ijo1366_ECOLI_317_AMANK, no gene assigned.
- acmanap ⇌ acgam6p in the cytosol. ijo1366_ECOLI_318_AMANAPEr, no gene assigned.
- NAD + D-Arabinose ⇌ NADH + H+ + D-Arabinono-1,4-lactone in the cytosol. D-Arabinose:NAD+ 1-oxidoreductase, no gene assigned.
- ipdp + all-trans-Hexaprenyl diphosphate → PPi + all-trans-Heptaprenyl diphosphate in the cytosol. trans-hexaprenyltranstransferase, no gene assigned.
- xyl-D ⇌ xylu-D in the cytosol. ijo1366_ECOLI_1165_XYLI1, no gene assigned.
- H2O + GTP + H+ → xtp + NH3 in the cytosol. ijo1366_ECOLI_861_GTPHs, no gene assigned.
- NAD + CoA + Hexadecanal ⇌ NADH + H+ + Palmitoyl-CoA in the cytosol. hexadecanal:NAD+ oxidoreductase (CoA-acylating), no gene assigned.
- FAD + Palmitoyl-CoA ⇌ fadh2 + hdcoa in the cytosol. ijo1366_ECOLI_741_ACOAD7f, no gene assigned.
- 2-Acyl-sn-glycero-3-phosphoethanolamine (n-C14:1) + ATP + Tetradecenoate (n-C14:1) → PPi + AMP + Phosphatidylethanolamine (ditetradec-7-enoyl, n-C14:1) in the cytosol. ijo1366_ECOLI_87_2AGPEAT141, no gene assigned.
- H2O + NAD + sucgsa → NADH + 2 H+ + sucglu in the cytosol. ijo1366_ECOLI_969_SGSAD, no gene assigned.
- H2O + sucglu → L-Glutamate + Succinate in the cytosol. ijo1366_ECOLI_1020_SGDS, no gene assigned.
- H2O + N-Acetyl-D-glucosamine(anhydrous)N-Acetylmuramyl-tetrapeptide → L-alanine-D-glutamate-meso-2,6-diaminoheptanedioate-D-alanine + N-Acetyl-D-glucosamine(anhydrous)N-Acetylmuramic acid in the cytosol. ijo1366_ECOLI_409_AGM4PA, no gene assigned.
- ATP + glyc-R → ADP + H+ + 3pg in the cytosol. ijo1366_ECOLI_510_GLYCK, no gene assigned.
- Hydroxymethylbilane → H2O + UroporphyrinogenIII in the cytosol. ijo1366_ECOLI_1048_UPP3S, no gene assigned.
- 4 H+ + UroporphyrinogenIII → 4 CO2 + cpppg3 in the cytosol. ijo1366_ECOLI_39_UPPDC1, no gene assigned.
- H2O + CMP → ribose-5-phosphate + csn in the cytosol. ijo1366_ECOLI_629_CMPN, no gene assigned.
- H2O + H+ + csn → ura + NH3 in the cytosol. ijo1366_ECOLI_639_CSND, no gene assigned.
- ipdp + ditrans,tricis-Hexaprenyl diphosphate ⇌ PPi + ditrans,tetracis-Heptaprenyl diphosphate in the cytosol. ditrans,tricis-hexaprenyl-diphosphate:isopentenyl-diphosphatehexaprenylcistransferase, no gene assigned.
- ipdp + ditrans,tetracis-Heptaprenyl diphosphate ⇌ PPi + ditrans,pentacis-Octaprenyl diphosphate in the cytosol. ditrans,tetracis-heptaprenyl-diphosphate:isopentenyl-diphosphateheptaprenylcistransferase, no gene assigned.
- FAD + occoa ⇌ fadh2 + oc2coa in the cytosol. ijo1366_ECOLI_740_ACOAD3f, no gene assigned.
- 2-Demethylmenaquinol 8 + H+ + tmao → H2O + tma + 2dmmq8 in the cytosol. ijo1366_ECOLI_144_TMAOR2, no gene assigned.
- 2-Acyl-sn-glycero-3-phosphoglycerol (n-C16:1) + ATP + Hexadecenoate (n-C16:1) → PPi + AMP + Phosphatidylglycerol (dihexadec-9-enoyl, n-C16:1) in the cytosol. ijo1366_ECOLI_114_2AGPGAT161, no gene assigned.
- NADPH + H+ + 5apru → NADP + 5aprbu in the cytosol. ijo1366_ECOLI_265_APRAUR, no gene assigned.
- H2O + 5aprbu → Phosphate + 4r5au in the cytosol. ijo1366_ECOLI_264_PMDPHT, no gene assigned.
- 4r5au + db4p → 2 H2O + Phosphate + dmlz in the cytosol. ijo1366_ECOLI_261_RBFSa, no gene assigned.
- 2 dmlz → Riboflavin + 4r5au in the cytosol. ijo1366_ECOLI_19_RBFSb, no gene assigned.
- NADH + H+ + Riboflavin → NAD + rbflvrd in the cytosol. ijo1366_ECOLI_894_FLVRx, no gene assigned.
- rbflvrd + 2 Aerobactin → 2 Fe2+ + 2 H+ + Riboflavin + 2 Aerobactin minus Fe3 in the cytosol. Aerobactin reductase, no gene assigned.
- H2O + Adenosine 3-5-bisphosphate → Phosphate + AMP in the cytosol. ijo1366_ECOLI_993_BPNT, no gene assigned.
- 2 fecrm + Reduced FMN → 2 Fe2+ + fmn + 2 H+ + 2 fecrm-un in the cytosol. Ferrichrome reductase, no gene assigned.
- ATP + fru → ADP + H+ + D-fructose-6-phosphate in the cytosol. ijo1366_ECOLI_489_HEX7, no gene assigned.
- 2-Octaprenyl-3-methyl-6-methoxy- 1,4-benzoquinol + 3 H2O + 2 ATP + NAD → 2-Octaprenyl-3-methyl-5-hydroxy-6-methoxy-1,4-benzoquinol + NADH + 2 ADP + 2 Phosphate + 3 H+ in the cytosol. ijo1366_ECOLI_166_OMMBLHX3, no gene assigned.
- 23dhmp → H2O + 3mop in the cytosol. ijo1366_ECOLI_71_DHAD2, no gene assigned.
- H2O + NAD → H+ + Nicotinamide + adprib in the cytosol. ijo1366_ECOLI_966_NADN, no gene assigned.
- beta-Carotene ⇌ Lycopene in the cytosol. rxn11573, no gene assigned.
- 2-Dehydro-L-gulonate + NADPH + H+ → NADP + idon-L in the cytosol. ijo1366_ECOLI_135_2DGULRy, no gene assigned.
- ATP + pydxn → ADP + H+ + pdx5p in the cytosol. ijo1366_ECOLI_551_PYDXNK, no gene assigned.
- NADP + 2 CoA ⇌ NADPH + H+ + CoA-disulfide in the cytosol. CoA:NADP+ oxidoreductase, no gene assigned.
- ATP + gdp ⇌ ADP + GTP in the cytosol. ijo1366_ECOLI_494_NDPK1, no gene assigned.
- H+ + Phosphatidylserine (ditetradec-7-enoyl, n-C14:1) → CO2 + Phosphatidylethanolamine (ditetradec-7-enoyl, n-C14:1) in the cytosol. ijo1366_ECOLI_927_PSD141, no gene assigned.
- 2 cpgn + Reduced FMN → 2 Fe2+ + fmn + 2 H+ + 2 cpgn-un in the cytosol. ijo1366_ECOLI_17_CPGNR2, no gene assigned.
- H2O + damp → Phosphate + dad-2 in the cytosol. ijo1366_ECOLI_664_NTD6, no gene assigned.
- fuc-L ⇌ fcl-L in the cytosol. ijo1366_ECOLI_771_FCI, no gene assigned.
- NADPH + H+ + 2dhp → NADP + pant-R in the cytosol. ijo1366_ECOLI_136_DPR, no gene assigned.
- arab-L ⇌ L-Ribulose in the cytosol. ijo1366_ECOLI_420_ARAI, no gene assigned.
- H2O + acg5sa → Acetate + glu5sa in the cytosol. ijo1366_ECOLI_311_NACODA, no gene assigned.
- ATP + f1p → ADP + H+ + D-fructose-1,6-bisphosphate in the cytosol. ijo1366_ECOLI_481_FRUK, no gene assigned.
- H2O + CMP → Phosphate + cytd in the cytosol. ijo1366_ECOLI_630_NTD4, no gene assigned.
- GTP + cytd → gdp + CMP + H+ in the cytosol. ijo1366_ECOLI_658_CYTDK2, no gene assigned.
- H2O + cytd → rib-D + csn in the cytosol. ijo1366_ECOLI_660_CYTDH, no gene assigned.
- H2O + O2 + 5'-Dehydroadenosine ⇌ H2O2 + 9-Riburonosyladenine in the cytosol. rxn11660, no gene assigned.
- 2-Dehydro-L-gulonate + NADH + H+ → NAD + glcn in the cytosol. 2-Dehydro-L-gulonate reductase to gluconate (NADH), no gene assigned.
- 2-octadec-11-enoyl-sn-glycerol 3-phosphate + H2O → 2 H+ + Glycerol-3-phosphate + Octadecenoate (n-C18:1) in the cytosol. ijo1366_ECOLI_160_LPLIPAL2A181, no gene assigned.
- Glycerol-3-phosphate + CDP-1,2-ditetradecanoylglycerol → CMP + H+ + Phosphatidylglycerophosphate (ditetradecanoyl, n-C14:0) in the cytosol. ijo1366_ECOLI_611_PGSA140, no gene assigned.
- H2O + Phosphatidylglycerophosphate (ditetradecanoyl, n-C14:0) → Phosphate + Phosphatidylglycerol (ditetradecanoyl, n-C14:0) in the cytosol. ijo1366_ECOLI_996_PGPP140, no gene assigned.
- H2O + Glycerol-3-phosphate → Phosphate + glyc in the cytosol. ijo1366_ECOLI_835_G3PT, no gene assigned.
- glyc → H2O + Lactaldehyde in the cytosol. Glycerol hydro-lyase, no gene assigned.
- Glycerol-3-phosphate + Octadecanoyl-phosphate (n-C18:0) → 1-octadecanoyl-sn-glycerol 3-phosphate + Phosphate + H+ in the cytosol. Acyl-phosphate:glycerol-3-phosphate acyltransferase (C18:0), no gene assigned.
- Glycerol-3-phosphate + Tetradecanoyl-phosphate (n-C14:0) → 1-tetradecanoyl-sn-glycerol 3-phosphate + Phosphate + H+ in the cytosol. Acyl-phosphate:glycerol-3-phosphate acyltransferase (C14:0), no gene assigned.
- Glycerol-3-phosphate + CDP-1,2-didodecanoylglycerol → CMP + H+ + Phosphatidylglycerophosphate (didodecanoyl, n-C12:0) in the cytosol. ijo1366_ECOLI_593_PGSA120, no gene assigned.
- H2O + GTP → PPi + Cyclic pyranopterin monophosphate; C18239 in the cytosol. Cyclic pyranopterin monophosphate synthase, no gene assigned.
- 2 NADH + 2 H+ + 4-Nitroquinoline 1-oxide ⇌ H2O + 2 NAD + 4-Hydroxyaminoquinoline N-oxide in the cytosol. NADH:4-nitroquinoline-N-oxide oxidoreductase, no gene assigned.
- H+ + Phosphatidylserine (didodecanoyl, n-C12:0) → CO2 + Phosphatidylethanolamine (didodecanoyl, n-C12:0) in the cytosol. ijo1366_ECOLI_925_PSD120, no gene assigned.
- H2O + GTP → for + H+ + ahdt in the cytosol. ijo1366_ECOLI_862_GTPCI, no gene assigned.
- H2O + ahdt → PPi + H+ + dhpmp in the cytosol. ijo1366_ECOLI_361_DNTPPA, no gene assigned.
- H2O + dhpmp → Phosphate + dhnpt in the cytosol. ijo1366_ECOLI_697_DNMPPA, no gene assigned.
- H2O + Glutathionylspermidine → GSH + Spermidine in the cytosol. ijo1366_ECOLI_867_GSPMDA, no gene assigned.
- H2O + NADP + 2-Acetamidofluorene ⇌ NADPH + H+ + N-Hydroxy-2-acetamidofluorene in the cytosol. NADPH:N-hydroxy-2-acetamidofluorene N-oxidoreductase, no gene assigned.
- ATP + GTP → AMP + H+ + gdptp in the cytosol. ijo1366_ECOLI_516_GTPDPK, no gene assigned.
- H2O + gdptp → Phosphate + H+ + ppgpp in the cytosol. ijo1366_ECOLI_807_GTPDPDP, no gene assigned.
- O2 + Reduced FMN + Sulfoacetate → H2O + glx + fmn + H+ + Sulfite in the cytosol. ijo1366_ECOLI_765_FDMO6, no gene assigned.
- H2O + NAD + HYXN → NADH + H+ + xan in the cytosol. ijo1366_ECOLI_941_HXAND, no gene assigned.
- H2O + NAD + xan → NADH + H+ + urate in the cytosol. ijo1366_ECOLI_971_XAND, no gene assigned.
- gdp + H+ + man1p → Phosphate + GDP-mannose in the cytosol. Mannose-1-phosphate guanylyltransferase (GDP), no gene assigned.
- H2O + GDP-mannose → 2 H+ + GMP + C03812 in the cytosol. ECOLI_805_GDPMNP, no gene assigned.
- H2O + malttr → D-Glucose + Maltose in the cytosol. ijo1366_ECOLI_957_MLTG1, no gene assigned.
- Maltose + malttr → D-Glucose + maltttr in the cytosol. ijo1366_ECOLI_1084_AMALT1, no gene assigned.
- ATP + r15bp → ADP + PRPP in the cytosol. ijo1366_ECOLI_552_R15BPK, no gene assigned.
- H2O + g3ps → L-Serine + H+ + Glycerol-3-phosphate in the cytosol. ijo1366_ECOLI_783_GPDDA3, no gene assigned.
- L-Serine + Pyrazole ⇌ H2O + beta-Pyrazol-1-ylalanine in the cytosol. L-Serine hydro-lyase (adding pyrazole), no gene assigned.
- L-Serine + CDP-1,2-ditetradecanoylglycerol → CMP + H+ + Phosphatidylserine (ditetradecanoyl, n-C14:0) in the cytosol. ijo1366_ECOLI_613_PSSA140, no gene assigned.
- ADP + Glutaredoxin (reduced) → H2O + dadp + Glutaredoxin (oxidized) in the cytosol. ijo1366_ECOLI_347_RNDR1b, no gene assigned.
- 1,2-Diacyl-sn-glycerol (ditetradecanoyl, n-C14:0) + ATP → ADP + H+ + 1,2-ditetradecanoyl-sn-glycerol 3-phosphate in the cytosol. ijo1366_ECOLI_48_DAGK140, no gene assigned.
- H2O + 1,2-ditetradecanoyl-sn-glycerol 3-phosphate → 1,2-Diacyl-sn-glycerol (ditetradecanoyl, n-C14:0) + Phosphate in the cytosol. ijo1366_ECOLI_986_PAPA140, no gene assigned.